1581119.0 (lanl/friendlyNets): genome-scale metabolic model of Corynebacterium sp. HMSC05H05
File 1581119.0.xml in the GitHub repository lanl/friendlyNets.

The model has 985 reactions, 931 metabolites and 612 genes. Metabolites by compartment: cytosol 834, extracellular space 97.
The model file names no subsystems; reactions are grouped by the subsystem or pathway that their identifiers have in BiGG, VMH, KEGG or MetaCyc, so a group may be only a fragment of its pathway.

Subsystems (reactions, genes):
- Reactions with no subsystem: 198, 184
- Transport: 112, 87
- Exchange and demand reactions: 100, 0
- Purine metabolism: 57, 46
- Pyrimidine metabolism: 37, 28
- Fatty acid biosynthesis: 25, 7
- Porphyrin and chlorophyll metabolism: 22, 11
- Glycine, serine and threonine metabolism: 20, 21
- Arginine and proline metabolism: 19, 19
- Phenylalanine, tyrosine and tryptophan biosynthesis: 18, 16
- Glycolysis / Gluconeogenesis: 16, 19
- Alanine, aspartate and glutamate metabolism: 16, 19
- Cysteine and methionine metabolism: 15, 11
- Terpenoid backbone biosynthesis: 15, 9
- Folate biosynthesis: 13, 14
- Nicotinate and nicotinamide metabolism: 13, 11
- Histidine metabolism: 12, 13
- Lysine biosynthesis: 12, 10
- Ubiquinone and other terpenoid-quinone biosynthesis: 12, 8
- Citrate cycle (TCA cycle): 11, 7
- Pantothenate and CoA biosynthesis: 11, 8
- Valine, leucine and isoleucine biosynthesis: 11, 8
- Amino sugar and nucleotide sugar metabolism: 10, 7
- Riboflavin metabolism: 9, 5
- One carbon pool by folate: 9, 7
- Fatty Acid Degradation: 9, 3
- Pentose phosphate pathway: 9, 8
- Peptidoglycan biosynthesis: 8, 7
- Thiamine metabolism: 7, 5
- Vitamin B6 metabolism: 7, 4
- Propanoate metabolism: 7, 7
- Biotin metabolism: 7, 5
- Valine, leucine and isoleucine degradation: 6, 7
- Starch and sucrose metabolism: 6, 4
- Pyruvate metabolism: 5, 5
- Streptomycin biosynthesis: 5, 4
- Glycerophospholipid metabolism: 5, 3
- Galactose metabolism: 5, 6
- Fructose and mannose metabolism: 5, 2
- superpathway of chorismate metabolism: 4, 3
- Methane metabolism: 4, 3
- Phenylalanine metabolism: 4, 6
- Glycerolipid metabolism: 4, 5
- Glyoxylate and dicarboxylate metabolism: 4, 3
- Pentose and glucuronate interconversions: 3, 4
- Carotenoid biosynthesis: 3, 1
- Carbon fixation in photosynthetic organisms: 3, 2
- D-Glutamine and D-glutamate metabolism: 3, 3
- Butanoate metabolism: 3, 6
- ubiquinol-8 biosynthesis (eukaryotic): 3, 0
- Taurine and hypotaurine metabolism: 2, 2
- Aminobenzoate degradation: 2, 5
- Sulfur metabolism: 2, 5
- Nitrogen metabolism: 2, 1
- ATP biosynthesis: 2, 9
- adenosylcobalamin biosynthesis II (aerobic): 2, 2
- D-Alanine metabolism: 2, 2
- aerobic respiration I (cytochrome c): 2, 7
- long-chain fatty acid activation: 2, 4
- beta-Alanine metabolism: 2, 4
- Tryptophan metabolism: 2, 1
- molybdenum cofactor biosynthesis: 2, 2
- thiazole biosynthesis II (aerobic bacteria): 2, 2
- L-histidine degradation II: 2, 0
- Benzoate degradation: 1, 2
- S-adenosyl-L-methionine cycle I: 1, 1
- (aminomethyl)phosphonate degradation: 1, 1
- L-lysine biosynthesis I: 1, 1
- Carbon fixation pathways in prokaryotes: 1, 1
- superoxide radicals degradation: 1, 1
- TCA cycle VII (acetate-producers): 1, 1
- Aminoacyl-tRNA biosynthesis: 1, 1
- glycerol degradation V: 1, 2
- Glutathione metabolism: 1, 6
- heterolactic fermentation: 1, 1
- Tyrosine metabolism: 1, 1
- ophiobolin F biosynthesis: 1, 1
- enterobacterial common antigen biosynthesis: 1, 1
- Fatty acid elongation: 1, 2
- pyruvate to cytochrome bo oxidase electron transfer: 1, 1
- Styrene degradation: 1, 1
- trehalose biosynthesis I: 1, 1
- superpathway of histidine, purine, and pyrimidine biosynthesis: 1, 1
- sedoheptulose bisphosphate bypass: 1, 1
- superpathway of purine nucleotides de novo biosynthesis II: 1, 1
- pentose phosphate pathway (oxidative branch) I: 1, 1
- thiamine diphosphate biosynthesis I (E. coli): 1, 1
- Lipopolysaccharide biosynthesis: 1, 1
- biotin biosynthesis II: 1, 1
- biotin biosynthesis I: 1, 1
- pyruvate fermentation to acetate and lactate I: 1, 4
- methylerythritol phosphate pathway I: 1, 1
- glucosylglycerate biosynthesis I: 1, 1
- lipoate biosynthesis and incorporation III (Bacillus): 1, 1
- glycogen degradation I: 1, 1
- Lysine degradation: 1, 0
- L-lysine degradation VII: 1, 0
- poly(ribitol phosphate) wall teichoic acid biosynthesis I (B. subtilis): 1, 0
- rubber biosynthesis: 1, 0

Biomass reaction biomass: 0.00719528 Siroheme + 0.0251172 Phosphatidylglycerol dioctadecanoyl + 0.00309563 Stearoyllipoteichoic acid (n=24), linked, unsubstituted + 0.00309563 Stearoyllipoteichoic acid (n=24), linked, glucose substituted + 0.0251172 phosphatidylethanolamine dioctadecanoyl + 0.0251172 Stearoylcardiolipin (B. subtilis) + 0.00309563 Stearoyllipoteichoic acid (n=24), linked, N-acetyl-D-glucosamine + 0.00309563 tcam + 0.00719528 Ca2+ + 0.00309563 Stearoyllipoteichoic acid (n=24), linked, D-alanine substituted + 0.00719528 Cl- + 0.0116907 dGTP + 0.00719528 S-Adenosyl-L-methionine + 0.409331 Glycine + 0.176189 L-Phenylalanine + RNA transcription + Protein biosynthesis + 0.161028 L-Proline + 0.00719528 Calomide + 0.00719528 Mn2+ + 0.00719528 Tetrahydrofolate + 0.00719528 FAD + 0.0544956 L-Tryptophan + 0.0151845 TTP + 0.0424026 GTP + 0.00309563 glycerol teichoic acid (n=45), linked, unsubstituted + 0.11104 L-Tyrosine + 0.186842 L-Threonine + 0.267561 L-Alanine + 0.00719528 Sulfate + 0.0261242 CTP + 0.261005 L-Glutamine + 41.2914 ATP + 0.00719528 NADP + 0.056954 L-Cysteine + 0.00719528 Fe2+ + 0.00719528 BIOT + 0.193398 L-Arginine + 0.00719528 Heme + 0.00719528 Putrescine + 0.34746 L-Leucine + 0.00719528 UDP-N-acetylglucosamine + 0.00719528 CoA + 0.00719528 ACP + 0.00719528 Spermidine + 0.148326 L-Aspartate + 0.00719528 TPP + 0.00309563 glycerol teichoic acid (n=45), linked, D-ala substituted + 0.00719528 Mg + 0.00309563 Bactoprenyl diphosphate + 0.00719528 NAD + DNA replication + 0.261005 L-Glutamate + 0.00309563 Peptidoglycan polymer (n subunits) + 0.0151845 dATP + 0.00719528 FMN + 0.00719528 K+ + 0.216753 L-Serine + 0.00719528 GSH + 0.00719528 Zn2+ + 0.00719528 Menaquinone 8 + 0.307716 L-Valine + 0.148326 L-Asparagine + 41.257 H+ + 0.0819482 L-Histidine + 0.113498 L-Methionine + 0.0116907 dCTP + 0.00719528 Riboflavin + 0.270429 L-Isoleucine + 0.0282247 UTP + 0.00719528 5-Methyltetrahydrofolate + 0.00719528 fe3 + 0.323695 L-Lysine + 0.00719528 10-Formyltetrahydrofolate + 0.00309563 glycerol teichoic acid (n=45), linked, glucose substituted + 0.00719528 Ubiquinone-8 + 0.00719528 Co2+ + 0.00719528 Cu2+ + 0.00719528 Pyridoxal phosphate + 0.00719528 2-Demethylmenaquinone 8 => 0.00719528 Cobinamide + Biomass + 41.2498 Phosphate + 0.00719528 apo-ACP + 0.00719528 Dimethylbenzimidazole + 41.257 ADP + 0.0123825 Peptidoglycan polymer (n-1 subunits) + 45.354 H2O + 0.184897 PPi